A KEGG organism pathway
Organism: Pseudoalteromonas agarivorans (Prokaryotes > Bacteria > other Gammaproteobacteria > Pseudoalteromonas)
Projected from a reference pathway through KEGG orthologs, so not all of it need apply to this organism.

Reaction sequence 1:
(1) Acetyl-[acyl-carrier protein] + Malonyl-[acyl-carrier protein] => Acetoacetyl-[acp]. Acetyl-[acyl-carrier protein] + Malonyl-[acyl-carrier protein] <=> Acetoacetyl-[acp] + CO2 + Acyl-carrier protein (R04355, EC 2.3.1.179, 2.3.1.41). Catalysed by 3-oxoacyl-[acyl-carrier-protein] synthase I: fabB (PAGA_a1220), fabB (PAGA_b0773); 3-oxoacyl-[acyl-carrier-protein] synthase II: fabF (PAGA_a2287), fabF (PAGA_b0776).
(2) Acetoacetyl-[acp] => (3R)-3-Hydroxybutanoyl-[acyl-carrier protein]. (3R)-3-Hydroxybutanoyl-[acyl-carrier protein] + NADP+ <=> Acetoacetyl-[acp] + NADPH + H+ (R04533, EC 1.1.1.100). Catalysed by 3-oxoacyl-[acyl-carrier protein] reductase: fabG (PAGA_a2056), fabG (PAGA_a2289), fabG (PAGA_b0775).
(3) (3R)-3-Hydroxybutanoyl-[acyl-carrier protein] => But-2-enoyl-[acyl-carrier protein]. (3R)-3-Hydroxybutanoyl-[acyl-carrier protein] <=> But-2-enoyl-[acyl-carrier protein] + H2O (R04428, EC 4.2.1.59). Catalysed by 3-hydroxyacyl-[acyl-carrier protein] dehydratase / trans-2-decenoyl-[acyl-carrier protein] isomerase: fabA (PAGA_a2018); 3-hydroxyacyl-[acyl-carrier-protein] dehydratase: fabZ (PAGA_a1286).
(4) But-2-enoyl-[acyl-carrier protein] => Butyryl-[acp]. Butyryl-[acp] + NAD+ <=> But-2-enoyl-[acyl-carrier protein] + NADH + H+ (R04429, EC 1.3.1.9). Catalysed by enoyl-[acyl-carrier protein] reductase / trans-2-enoyl-CoA reductase (NAD+): fabV (PAGA_a2864).
(5) Butyryl-[acp] + Malonyl-[acyl-carrier protein] => 3-Oxohexanoyl-[acp]. Butyryl-[acp] + Malonyl-[acyl-carrier protein] <=> 3-Oxohexanoyl-[acp] + CO2 + Acyl-carrier protein (R04952, EC 2.3.1.179, 2.3.1.41). Catalysed by 3-oxoacyl-[acyl-carrier-protein] synthase I: fabB; 3-oxoacyl-[acyl-carrier-protein] synthase II: fabF.
(6) 3-Oxohexanoyl-[acp] => (3R)-3-Hydroxyhexanoyl-[acyl-carrier protein]. (3R)-3-Hydroxyhexanoyl-[acyl-carrier protein] + NADP+ <=> 3-Oxohexanoyl-[acp] + NADPH + H+ (R04953, EC 1.1.1.100). Catalysed by 3-oxoacyl-[acyl-carrier protein] reductase: fabG.
(7) (3R)-3-Hydroxyhexanoyl-[acyl-carrier protein] => trans-Hex-2-enoyl-[acp]. (3R)-3-Hydroxyhexanoyl-[acyl-carrier protein] <=> trans-Hex-2-enoyl-[acp] + H2O (R04954, EC 4.2.1.59). Catalysed by 3-hydroxyacyl-[acyl-carrier protein] dehydratase / trans-2-decenoyl-[acyl-carrier protein] isomerase: fabA; 3-hydroxyacyl-[acyl-carrier-protein] dehydratase: fabZ.
(8) trans-Hex-2-enoyl-[acp] => Hexanoyl-[acp]. Hexanoyl-[acp] + NAD+ <=> trans-Hex-2-enoyl-[acp] + NADH + H+ (R04955, EC 1.3.1.9). Catalysed by enoyl-[acyl-carrier protein] reductase / trans-2-enoyl-CoA reductase (NAD+): fabV.
(9) Hexanoyl-[acp] + Malonyl-[acyl-carrier protein] => 3-Oxooctanoyl-[acp]. Hexanoyl-[acp] + Malonyl-[acyl-carrier protein] <=> 3-Oxooctanoyl-[acp] + CO2 + Acyl-carrier protein (R04957, EC 2.3.1.179, 2.3.1.41). Catalysed by 3-oxoacyl-[acyl-carrier-protein] synthase I: fabB; 3-oxoacyl-[acyl-carrier-protein] synthase II: fabF.
(10) 3-Oxooctanoyl-[acp] => (3R)-3-Hydroxyoctanoyl-[acyl-carrier protein]. (3R)-3-Hydroxyoctanoyl-[acyl-carrier protein] + NADP+ <=> 3-Oxooctanoyl-[acp] + NADPH + H+ (R04536, EC 1.1.1.100). Catalysed by 3-oxoacyl-[acyl-carrier protein] reductase: fabG.
(11) (3R)-3-Hydroxyoctanoyl-[acyl-carrier protein] => trans-Oct-2-enoyl-[acp]. (3R)-3-Hydroxyoctanoyl-[acyl-carrier protein] <=> trans-Oct-2-enoyl-[acp] + H2O (R04537, EC 4.2.1.59). Catalysed by 3-hydroxyacyl-[acyl-carrier protein] dehydratase / trans-2-decenoyl-[acyl-carrier protein] isomerase: fabA; 3-hydroxyacyl-[acyl-carrier-protein] dehydratase: fabZ.
(12) trans-Oct-2-enoyl-[acp] => Octanoyl-[acp]. Octanoyl-[acp] + NAD+ <=> trans-Oct-2-enoyl-[acp] + NADH + H+ (R04958, EC 1.3.1.9). Catalysed by enoyl-[acyl-carrier protein] reductase / trans-2-enoyl-CoA reductase (NAD+): fabV.
(13) Octanoyl-[acp] + Malonyl-[acyl-carrier protein] => 3-Oxodecanoyl-[acp]. Octanoyl-[acp] + Malonyl-[acyl-carrier protein] <=> 3-Oxodecanoyl-[acp] + CO2 + Acyl-carrier protein (R04960, EC 2.3.1.179, 2.3.1.41). Catalysed by 3-oxoacyl-[acyl-carrier-protein] synthase I: fabB; 3-oxoacyl-[acyl-carrier-protein] synthase II: fabF.
(14) 3-Oxodecanoyl-[acp] => (3R)-3-Hydroxydecanoyl-[acyl-carrier protein]. (3R)-3-Hydroxydecanoyl-[acyl-carrier protein] + NADP+ <=> 3-Oxodecanoyl-[acp] + NADPH (R04534, EC 1.1.1.100). Catalysed by 3-oxoacyl-[acyl-carrier protein] reductase: fabG.
(15) (3R)-3-Hydroxydecanoyl-[acyl-carrier protein] => trans-Dec-2-enoyl-[acp]. (3R)-3-Hydroxydecanoyl-[acyl-carrier protein] <=> trans-Dec-2-enoyl-[acp] + H2O (R04535, EC 4.2.1.59). Catalysed by 3-hydroxyacyl-[acyl-carrier protein] dehydratase / trans-2-decenoyl-[acyl-carrier protein] isomerase: fabA; 3-hydroxyacyl-[acyl-carrier-protein] dehydratase: fabZ.
(16) trans-Dec-2-enoyl-[acp] => Decanoyl-[acp]. Decanoyl-[acp] + NAD+ <=> trans-Dec-2-enoyl-[acp] + NADH + H+ (R04961, EC 1.3.1.9). Catalysed by enoyl-[acyl-carrier protein] reductase / trans-2-enoyl-CoA reductase (NAD+): fabV.
(17) Decanoyl-[acp] + Malonyl-[acyl-carrier protein] => 3-Oxododecanoyl-[acp]. Decanoyl-[acp] + Malonyl-[acyl-carrier protein] <=> 3-Oxododecanoyl-[acp] + CO2 + Acyl-carrier protein (R04963, EC 2.3.1.179, 2.3.1.41). Catalysed by 3-oxoacyl-[acyl-carrier-protein] synthase I: fabB; 3-oxoacyl-[acyl-carrier-protein] synthase II: fabF.
(18) 3-Oxododecanoyl-[acp] => (3R)-3-Hydroxydodecanoyl-[acyl-carrier protein]. (3R)-3-Hydroxydodecanoyl-[acyl-carrier protein] + NADP+ <=> 3-Oxododecanoyl-[acp] + NADPH + H+ (R04964, EC 1.1.1.100). Catalysed by 3-oxoacyl-[acyl-carrier protein] reductase: fabG.
(19) (3R)-3-Hydroxydodecanoyl-[acyl-carrier protein] => trans-Dodec-2-enoyl-[acp]. (3R)-3-Hydroxydodecanoyl-[acyl-carrier protein] <=> trans-Dodec-2-enoyl-[acp] + H2O (R04965, EC 4.2.1.59). Catalysed by 3-hydroxyacyl-[acyl-carrier protein] dehydratase / trans-2-decenoyl-[acyl-carrier protein] isomerase: fabA; 3-hydroxyacyl-[acyl-carrier-protein] dehydratase: fabZ.
(20) trans-Dodec-2-enoyl-[acp] => Dodecanoyl-[acyl-carrier protein]. Dodecanoyl-[acyl-carrier protein] + NAD+ <=> trans-Dodec-2-enoyl-[acp] + NADH + H+ (R04724, EC 1.3.1.9). Catalysed by enoyl-[acyl-carrier protein] reductase / trans-2-enoyl-CoA reductase (NAD+): fabV.
(21) Dodecanoyl-[acyl-carrier protein] + Malonyl-[acyl-carrier protein] => 3-Oxotetradecanoyl-[acp]. Dodecanoyl-[acyl-carrier protein] + Malonyl-[acyl-carrier protein] <=> 3-Oxotetradecanoyl-[acp] + CO2 + Acyl-carrier protein (R04726, EC 2.3.1.179, 2.3.1.41). Catalysed by 3-oxoacyl-[acyl-carrier-protein] synthase I: fabB; 3-oxoacyl-[acyl-carrier-protein] synthase II: fabF.
(22) 3-Oxotetradecanoyl-[acp] => (3R)-3-Hydroxytetradecanoyl-[acyl-carrier protein]. (3R)-3-Hydroxytetradecanoyl-[acyl-carrier protein] + NADP+ <=> 3-Oxotetradecanoyl-[acp] + NADPH + H+ (R04566, EC 1.1.1.100). Catalysed by 3-oxoacyl-[acyl-carrier protein] reductase: fabG.
(23) (3R)-3-Hydroxytetradecanoyl-[acyl-carrier protein] => trans-Tetradec-2-enoyl-[acp]. (3R)-3-Hydroxytetradecanoyl-[acyl-carrier protein] <=> trans-Tetradec-2-enoyl-[acp] + H2O (R04568, EC 4.2.1.59). Catalysed by 3-hydroxyacyl-[acyl-carrier protein] dehydratase / trans-2-decenoyl-[acyl-carrier protein] isomerase: fabA; 3-hydroxyacyl-[acyl-carrier-protein] dehydratase: fabZ.
(24) trans-Tetradec-2-enoyl-[acp] => Tetradecanoyl-[acp]. Tetradecanoyl-[acp] + NAD+ <=> trans-Tetradec-2-enoyl-[acp] + NADH + H+ (R04966, EC 1.3.1.9). Catalysed by enoyl-[acyl-carrier protein] reductase / trans-2-enoyl-CoA reductase (NAD+): fabV.
(25) Tetradecanoyl-[acp] + Malonyl-[acyl-carrier protein] => 3-Oxohexadecanoyl-[acp]. Tetradecanoyl-[acp] + Malonyl-[acyl-carrier protein] <=> 3-Oxohexadecanoyl-[acp] + CO2 + Acyl-carrier protein (R04968, EC 2.3.1.179, 2.3.1.41). Catalysed by 3-oxoacyl-[acyl-carrier-protein] synthase I: fabB; 3-oxoacyl-[acyl-carrier-protein] synthase II: fabF.
(26) 3-Oxohexadecanoyl-[acp] => (3R)-3-Hydroxypalmitoyl-[acyl-carrier protein]. (3R)-3-Hydroxypalmitoyl-[acyl-carrier protein] + NADP+ <=> 3-Oxohexadecanoyl-[acp] + NADPH + H+ (R04543, EC 1.1.1.100). Catalysed by 3-oxoacyl-[acyl-carrier protein] reductase: fabG.
(27) (3R)-3-Hydroxypalmitoyl-[acyl-carrier protein] => trans-Hexadec-2-enoyl-[acp]. (3R)-3-Hydroxypalmitoyl-[acyl-carrier protein] <=> trans-Hexadec-2-enoyl-[acp] + H2O (R04544, EC 4.2.1.59). Catalysed by 3-hydroxyacyl-[acyl-carrier protein] dehydratase / trans-2-decenoyl-[acyl-carrier protein] isomerase: fabA; 3-hydroxyacyl-[acyl-carrier-protein] dehydratase: fabZ.
(28) trans-Hexadec-2-enoyl-[acp] => Hexadecanoyl-[acp]. Hexadecanoyl-[acp] + NAD+ <=> trans-Hexadec-2-enoyl-[acp] + NADH + H+ (R04969, EC 1.3.1.9). Catalysed by enoyl-[acyl-carrier protein] reductase / trans-2-enoyl-CoA reductase (NAD+): fabV.

Reaction sequence 2 (genes listed for only part of it):
(1) Palmitoyl-CoA => trans-Hexadec-2-enoyl-CoA. Palmitoyl-CoA + FAD <=> trans-Hexadec-2-enoyl-CoA + FADH2 (R01279, EC 1.3.8.7, 1.3.99.-). Catalysed by acyl-CoA dehydrogenase: PAGA_b0086; acyl-CoA dehydrogenase: PAGA_a2435, fadE (PAGA_a2470), acd (PAGA_b0722).
(2) trans-Hexadec-2-enoyl-CoA <=> (S)-3-Hydroxyhexadecanoyl-CoA. (S)-3-Hydroxyhexadecanoyl-CoA <=> trans-Hexadec-2-enoyl-CoA + H2O (R04738, EC 4.2.1.17). Catalysed by 3-hydroxyacyl-CoA dehydrogenase / enoyl-CoA hydratase / 3-hydroxybutyryl-CoA epimerase: fadJ (PAGA_a2658); 3-hydroxyacyl-CoA dehydrogenase / enoyl-CoA hydratase / 3-hydroxybutyryl-CoA epimerase / enoyl-CoA isomerase: fadB (PAGA_a0015).
(3) (S)-3-Hydroxyhexadecanoyl-CoA <=> 3-Oxopalmitoyl-CoA. (S)-3-Hydroxyhexadecanoyl-CoA + NAD+ <=> 3-Oxopalmitoyl-CoA + NADH + H+ (R04737, EC 1.1.1.35). Catalysed by 3-hydroxyacyl-CoA dehydrogenase / enoyl-CoA hydratase / 3-hydroxybutyryl-CoA epimerase: fadJ; 3-hydroxyacyl-CoA dehydrogenase / enoyl-CoA hydratase / 3-hydroxybutyryl-CoA epimerase / enoyl-CoA isomerase: fadB.
(4) 3-Oxopalmitoyl-CoA <=> Tetradecanoyl-CoA + Acetyl-CoA. Tetradecanoyl-CoA + Acetyl-CoA <=> CoA + 3-Oxopalmitoyl-CoA (R03991, EC 2.3.1.16). Catalysed by acetyl-CoA acyltransferase: fadA (PAGA_a0014), fadA (PAGA_a2660).
(5) Tetradecanoyl-CoA => trans-Tetradec-2-enoyl-CoA. Tetradecanoyl-CoA + FAD <=> trans-Tetradec-2-enoyl-CoA + FADH2 (R03990, EC 1.3.8.7, 1.3.99.-). Catalysed by acyl-CoA dehydrogenase: PAGA_b0086; acyl-CoA dehydrogenase: PAGA_a2435, fadE, acd.
(6) trans-Tetradec-2-enoyl-CoA <=> (S)-3-Hydroxytetradecanoyl-CoA. (S)-3-Hydroxytetradecanoyl-CoA <=> trans-Tetradec-2-enoyl-CoA + H2O (R04740, EC 4.2.1.17). Catalysed by 3-hydroxyacyl-CoA dehydrogenase / enoyl-CoA hydratase / 3-hydroxybutyryl-CoA epimerase: fadJ; 3-hydroxyacyl-CoA dehydrogenase / enoyl-CoA hydratase / 3-hydroxybutyryl-CoA epimerase / enoyl-CoA isomerase: fadB.
(7) (S)-3-Hydroxytetradecanoyl-CoA <=> 3-Oxotetradecanoyl-CoA. (S)-3-Hydroxytetradecanoyl-CoA + NAD+ <=> 3-Oxotetradecanoyl-CoA + NADH (R04739, EC 1.1.1.35). Catalysed by 3-hydroxyacyl-CoA dehydrogenase / enoyl-CoA hydratase / 3-hydroxybutyryl-CoA epimerase: fadJ; 3-hydroxyacyl-CoA dehydrogenase / enoyl-CoA hydratase / 3-hydroxybutyryl-CoA epimerase / enoyl-CoA isomerase: fadB.
(8) 3-Oxotetradecanoyl-CoA <=> Lauroyl-CoA + Acetyl-CoA. Lauroyl-CoA + Acetyl-CoA <=> CoA + 3-Oxotetradecanoyl-CoA (R03858, EC 2.3.1.16). Catalysed by acetyl-CoA acyltransferase: fadA.
(9) Lauroyl-CoA => 2-trans-Dodecenoyl-CoA. Lauroyl-CoA + FAD <=> 2-trans-Dodecenoyl-CoA + FADH2 (R03857, EC 1.3.8.7, 1.3.99.-). Catalysed by acyl-CoA dehydrogenase: PAGA_b0086; acyl-CoA dehydrogenase: PAGA_a2435, fadE, acd.
(10) 2-trans-Dodecenoyl-CoA <=> (S)-3-Hydroxydodecanoyl-CoA. (S)-3-Hydroxydodecanoyl-CoA <=> 2-trans-Dodecenoyl-CoA + H2O (R04170, EC 4.2.1.17). Catalysed by 3-hydroxyacyl-CoA dehydrogenase / enoyl-CoA hydratase / 3-hydroxybutyryl-CoA epimerase: fadJ; 3-hydroxyacyl-CoA dehydrogenase / enoyl-CoA hydratase / 3-hydroxybutyryl-CoA epimerase / enoyl-CoA isomerase: fadB.
(11) (S)-3-Hydroxydodecanoyl-CoA <=> 3-Oxododecanoyl-CoA. (S)-3-Hydroxydodecanoyl-CoA + NAD+ <=> 3-Oxododecanoyl-CoA + NADH + H+ (R04741, EC 1.1.1.35). Catalysed by 3-hydroxyacyl-CoA dehydrogenase / enoyl-CoA hydratase / 3-hydroxybutyryl-CoA epimerase: fadJ; 3-hydroxyacyl-CoA dehydrogenase / enoyl-CoA hydratase / 3-hydroxybutyryl-CoA epimerase / enoyl-CoA isomerase: fadB.
(12) 3-Oxododecanoyl-CoA <=> Decanoyl-CoA + Acetyl-CoA. Decanoyl-CoA + Acetyl-CoA <=> CoA + 3-Oxododecanoyl-CoA (R04742, EC 2.3.1.16). Catalysed by acetyl-CoA acyltransferase: fadA.
(13) Decanoyl-CoA => trans-Dec-2-enoyl-CoA. Decanoyl-CoA + FAD <=> trans-Dec-2-enoyl-CoA + FADH2 (R04754, EC 1.3.8.7, 1.3.99.-). Catalysed by acyl-CoA dehydrogenase: PAGA_b0086; acyl-CoA dehydrogenase: PAGA_a2435, fadE, acd.
(14) trans-Dec-2-enoyl-CoA <=> (S)-Hydroxydecanoyl-CoA. (S)-Hydroxydecanoyl-CoA <=> trans-Dec-2-enoyl-CoA + H2O (R04744, EC 4.2.1.17). Catalysed by 3-hydroxyacyl-CoA dehydrogenase / enoyl-CoA hydratase / 3-hydroxybutyryl-CoA epimerase: fadJ; 3-hydroxyacyl-CoA dehydrogenase / enoyl-CoA hydratase / 3-hydroxybutyryl-CoA epimerase / enoyl-CoA isomerase: fadB.
(15) (S)-Hydroxydecanoyl-CoA <=> 3-Oxodecanoyl-CoA. Reaction R04743. No gene is listed for this step.
(16) 3-Oxodecanoyl-CoA <=> Octanoyl-CoA + Acetyl-CoA. Octanoyl-CoA + Acetyl-CoA <=> CoA + 3-Oxodecanoyl-CoA (R03778, EC 2.3.1.16). Catalysed by acetyl-CoA acyltransferase: fadA.
(17) Octanoyl-CoA => trans-Oct-2-enoyl-CoA. Octanoyl-CoA + FAD <=> trans-Oct-2-enoyl-CoA + FADH2 (R03777, EC 1.3.8.7, 1.3.99.-). Catalysed by acyl-CoA dehydrogenase: PAGA_b0086; acyl-CoA dehydrogenase: PAGA_a2435, fadE, acd.
(18) trans-Oct-2-enoyl-CoA <=> (S)-3-Hydroxyoctanoyl-CoA. (S)-3-Hydroxyoctanoyl-CoA <=> trans-Oct-2-enoyl-CoA + H2O (R04746, EC 4.2.1.17). Catalysed by 3-hydroxyacyl-CoA dehydrogenase / enoyl-CoA hydratase / 3-hydroxybutyryl-CoA epimerase: fadJ; 3-hydroxyacyl-CoA dehydrogenase / enoyl-CoA hydratase / 3-hydroxybutyryl-CoA epimerase / enoyl-CoA isomerase: fadB.
(19) (S)-3-Hydroxyoctanoyl-CoA <=> 3-Oxooctanoyl-CoA. (S)-3-Hydroxyoctanoyl-CoA + NAD+ <=> 3-Oxooctanoyl-CoA + NADH + H+ (R04745, EC 1.1.1.35). Catalysed by 3-hydroxyacyl-CoA dehydrogenase / enoyl-CoA hydratase / 3-hydroxybutyryl-CoA epimerase: fadJ; 3-hydroxyacyl-CoA dehydrogenase / enoyl-CoA hydratase / 3-hydroxybutyryl-CoA epimerase / enoyl-CoA isomerase: fadB.
(20) 3-Oxooctanoyl-CoA <=> Hexanoyl-CoA + Acetyl-CoA. Hexanoyl-CoA + Acetyl-CoA <=> CoA + 3-Oxooctanoyl-CoA (R04747, EC 2.3.1.16). Catalysed by acetyl-CoA acyltransferase: fadA.
(21) Hexanoyl-CoA => trans-Hex-2-enoyl-CoA. Hexanoyl-CoA + FAD <=> trans-Hex-2-enoyl-CoA + FADH2 (R04751, EC 1.3.8.7, 1.3.99.-). Catalysed by acyl-CoA dehydrogenase: PAGA_b0086; acyl-CoA dehydrogenase: PAGA_a2435, fadE, acd.
(22) trans-Hex-2-enoyl-CoA <=> (S)-Hydroxyhexanoyl-CoA. (S)-Hydroxyhexanoyl-CoA <=> trans-Hex-2-enoyl-CoA + H2O (R04749, EC 4.2.1.17). Catalysed by 3-hydroxyacyl-CoA dehydrogenase / enoyl-CoA hydratase / 3-hydroxybutyryl-CoA epimerase: fadJ; 3-hydroxyacyl-CoA dehydrogenase / enoyl-CoA hydratase / 3-hydroxybutyryl-CoA epimerase / enoyl-CoA isomerase: fadB.
(23) (S)-Hydroxyhexanoyl-CoA <=> 3-Oxohexanoyl-CoA. (S)-Hydroxyhexanoyl-CoA + NAD+ <=> 3-Oxohexanoyl-CoA + NADH + H+ (R04748, EC 1.1.1.35). Catalysed by 3-hydroxyacyl-CoA dehydrogenase / enoyl-CoA hydratase / 3-hydroxybutyryl-CoA epimerase: fadJ; 3-hydroxyacyl-CoA dehydrogenase / enoyl-CoA hydratase / 3-hydroxybutyryl-CoA epimerase / enoyl-CoA isomerase: fadB.
(24) 3-Oxohexanoyl-CoA <=> Butanoyl-CoA + Acetyl-CoA. Acetyl-CoA + Butanoyl-CoA <=> CoA + 3-Oxohexanoyl-CoA (R01177, EC 2.3.1.16, 2.3.1.9). Catalysed by acetyl-CoA C-acetyltransferase: atoB (PAGA_a2065); acetyl-CoA acyltransferase: fadA.
(25) Butanoyl-CoA <=> Crotonoyl-CoA. Butanoyl-CoA + FAD <=> FADH2 + Crotonoyl-CoA (R01175, EC 1.3.8.7, 1.3.99.-). Catalysed by acyl-CoA dehydrogenase: PAGA_b0086; acyl-CoA dehydrogenase: PAGA_a2435, fadE, acd.
(26) Crotonoyl-CoA <=> (S)-3-Hydroxybutanoyl-CoA. (S)-3-Hydroxybutanoyl-CoA <=> Crotonoyl-CoA + H2O (R03026, EC 4.2.1.17). Catalysed by 3-hydroxyacyl-CoA dehydrogenase / enoyl-CoA hydratase / 3-hydroxybutyryl-CoA epimerase: fadJ; 3-hydroxyacyl-CoA dehydrogenase / enoyl-CoA hydratase / 3-hydroxybutyryl-CoA epimerase / enoyl-CoA isomerase: fadB.
(27) (S)-3-Hydroxybutanoyl-CoA <=> Acetoacetyl-CoA. (S)-3-Hydroxybutanoyl-CoA + NAD+ <=> Acetoacetyl-CoA + NADH + H+ (R01975, EC 1.1.1.35). Catalysed by 3-hydroxyacyl-CoA dehydrogenase / enoyl-CoA hydratase / 3-hydroxybutyryl-CoA epimerase: fadJ; 3-hydroxyacyl-CoA dehydrogenase / enoyl-CoA hydratase / 3-hydroxybutyryl-CoA epimerase / enoyl-CoA isomerase: fadB.
(28) Acetoacetyl-CoA <=> Acetyl-CoA. 2 Acetyl-CoA <=> CoA + Acetoacetyl-CoA (R00238, EC 2.3.1.16, 2.3.1.9). Catalysed by acetyl-CoA C-acetyltransferase: atoB; acetyl-CoA acyltransferase: fadA.

Reaction sequence 3 (genes listed for only part of it):
(1) Acetyl-CoA => Malonyl-CoA. ATP + Acetyl-CoA + HCO3- <=> ADP + Orthophosphate + Malonyl-CoA (R00742, EC 6.4.1.2). Catalysed by acetyl-CoA carboxylase, biotin carboxylase subunit: accC (PAGA_a3571); acetyl-CoA carboxylase carboxyl transferase subunit alpha: accA (PAGA_a1299); acetyl-CoA carboxylase carboxyl transferase subunit beta: accD (PAGA_a1231); acetyl-CoA carboxylase biotin carboxyl carrier protein: accB (PAGA_a3572).
(2) Malonyl-CoA => Malonyl-[acyl-carrier protein]. Malonyl-CoA + Acyl-carrier protein <=> CoA + Malonyl-[acyl-carrier protein] (R01626, EC 2.3.1.39). Catalysed by [acyl-carrier-protein] S-malonyltransferase: fabD (PAGA_a2290).
(3) From the substrate of step 1: Acetyl-CoA => Acetyl-[acyl-carrier protein]. Reaction R01624. No gene is listed for this step.
(4) Acetyl-[acyl-carrier protein] + Malonyl-[acyl-carrier protein] => Acetoacetyl-[acp]. Reaction R04355 (fabB, fabF), as in step 1 of reaction sequence 1.
* Alternative to steps 3-4: Acetyl-CoA + Malonyl-[acyl-carrier protein] => Acetoacetyl-[acp]. Acetyl-CoA + Malonyl-[acyl-carrier protein] <=> Acetoacetyl-[acp] + CoA + CO2 (R10707, EC 2.3.1.180). Catalysed by 3-oxoacyl-[acyl-carrier-protein] synthase III: fabH (PAGA_b0622); acetoacetyl-[acyl-carrier protein] synthase: PAGA_a2165.

Further reactions:
* Hexadecanoic acid => Palmitoyl-CoA. ATP + Hexadecanoic acid + CoA <=> AMP + Palmitoyl-CoA + Diphosphate (R01280, EC 6.2.1.3). Catalysed by long-chain-fatty-acid---CoA ligase: fadD (PAGA_b0889).
* Hexadecanoyl-[acp] => 3-Oxostearoyl-[acp]. Hexadecanoyl-[acp] + Malonyl-[acyl-carrier protein] <=> 3-Oxostearoyl-[acp] + Acyl-carrier protein + CO2 (R07762, EC 2.3.1.179, 2.3.1.41). Catalysed by 3-oxoacyl-[acyl-carrier-protein] synthase I: fabB; 3-oxoacyl-[acyl-carrier-protein] synthase II: fabF.
* 3-Oxostearoyl-[acp] => (3R)-3-Hydroxyoctadecanoyl-[acyl-carrier protein]. 3-Oxostearoyl-[acp] + NADPH + H+ <=> (3R)-3-Hydroxyoctadecanoyl-[acyl-carrier protein] + NADP+ (R07763, EC 1.1.1.100). Catalysed by 3-oxoacyl-[acyl-carrier protein] reductase: fabG.
* (3R)-3-Hydroxyoctadecanoyl-[acyl-carrier protein] => (2E)-Octadecenoyl-[acp]. (3R)-3-Hydroxyoctadecanoyl-[acyl-carrier protein] <=> (2E)-Octadecenoyl-[acp] + H2O (R07764, EC 2.3.1.-, 4.2.1.-). Catalysed by 3-hydroxyacyl-[acyl-carrier-protein] dehydratase: fabZ.
* Links Stearoyl-CoA and Oleoyl-CoA. Stearoyl-CoA + 2 Ferrocytochrome b5 + Oxygen + 2 H+ <=> Oleoyl-CoA + 2 Ferricytochrome b5 + 2 H2O (R02222, EC 1.14.19.1). Catalysed by stearoyl-CoA desaturase (Delta-9 desaturase): desC (PAGA_a3769).
* Links Stearoyl-CoA and Oleoyl-CoA. Stearoyl-CoA + NADPH + H+ + Oxygen <=> Oleoyl-CoA + NADP+ + 2 H2O (R12048, EC 1.14.19.-). Catalysed by NADPH-dependent stearoyl-CoA 9-desaturase: PAGA_a1628; stearoyl-CoA 9-desaturase NADPH oxidoreductase: PAGA_a1627.

This pathway is Fatty acid metabolism - Pseudoalteromonas agarivorans.
KEGG pathway paga01212
Class: Pathway map

Modules complete in this genome:
* beta-Oxidation, acyl-CoA synthesis (M00086)
* Fatty acid biosynthesis, initiation (M00082)
* Fatty acid biosynthesis, elongation (M00083)
* beta-Oxidation (M00087)
